Pentose phosphate pathway in Streptococcus pneumoniae 459 5
Subsystem of AGORA2 Streptococcus pneumoniae 459 5, a genome-scale metabolic model of Streptococcus pneumoniae 459 5, version 2.01. It holds 18 reactions and 16 genes.

- 2-Dehydro-3-deoxy-D-gluconate 6-phosphate ⇌ Glyceraldehyde 3-phosphate + Pyruvate in the cytosol. 2-dehydro-3-deoxy-D-gluconate-6-phosphate (EC 4.1.2.14), encoded by 497980.3.278_1.peg.
- 2-deoxy-D-ribose 5-phosphate(2-) ⇌ Acetaldehyde + Glyceraldehyde 3-phosphate in the cytosol. 2-Deoxy-D-ribose-5-phosphate acetaldehyde-lyase (EC 4.1.2.4), encoded by CGSSP4595_RS06845.
- alpha-D-Ribose 5-phosphate + D-xylulose 5-phosphate(2-) ⇌ Glyceraldehyde 3-phosphate + Sedoheptulose 7-phosphate in the cytosol. Transketolase (EC 2.2.1.1), encoded by 497980.3.2017_42.peg or 497980.3.2122_43.peg or 497980.3.2123_44.peg.
- D-Erythrose 4-phosphate + D-xylulose 5-phosphate(2-) ⇌ D-Fructose 6-phosphate + Glyceraldehyde 3-phosphate in the cytosol. Transketolase (EC 2.2.1.1), encoded by 497980.3.2017_42.peg or 497980.3.2122_43.peg or 497980.3.2123_44.peg.
- ATP + Sedoheptulose 7-phosphate → ADP + H+ + Sedoheptulose 1,7-bisphosphate in the cytosol. ATPSedoheptulose 7-phosphate 1-phosphotransferase (EC 2.7.1.11), encoded by CGSSP4595_RS07090.
- Sedoheptulose 1,7-bisphosphate ⇌ Dihydroxyacetone phosphate + D-Erythrose 4-phosphate in the cytosol. Sedoheptulose 1,7-bisphosphate D-glyceraldehyde-3-phosphate-lyase (EC 4.1.2.13), encoded by CGSSP4595_RS05790.
- beta-D-glucose 6-phosphate + NADP+ ⇌ 6-phospho-D-glucono-1,5-lactone + H+ + NADPH in the cytosol. beta-D-Glucose-6-phosphateNADP+ 1-oxoreductase (EC 1.1.1.49), encoded by 497980.3.1122_46.peg.
- 6-phospho-D-glucono-1,5-lactone + H2O → 6-Phospho-D-gluconate + H+ in the cytosol. 6-Phosphogluconolactonase (EC 3.1.1.31), encoded by 497980.3.1443_32.peg.
- 6-Phospho-D-gluconate + NADP+ → CO2 + NADPH + D-ribulose 5-phosphate(2-) in the cytosol. Phosphogluconate Dehydrogenase (EC 1.1.1.351, 1.1.1.44), encoded by 497980.3.334_18.peg.
- D-ribulose 5-phosphate(2-) ⇌ D-xylulose 5-phosphate(2-) in the cytosol. Ribulose 5-Phosphate 3-Epimerase (EC 5.1.3.1), encoded by CGSSP4595_RS12725.
- alpha-D-Ribose 5-phosphate ⇌ D-ribulose 5-phosphate(2-) in the cytosol. Ribose-5-Phosphate Isomerase (EC 5.3.1.6), encoded by 497980.3.742_39.peg.
- D-Glucose 6-phosphate + NADP+ → 6-phospho-D-glucono-1,5-lactone + H+ + NADPH in the cytosol. glucose 6-phosphate dehydrogenase, encoded by 497980.3.1122_46.peg.
- alpha-D-Ribose 1-phosphate ⇌ alpha-D-Ribose 5-phosphate in the cytosol. Phosphopentomutase (EC 5.4.2.-, 5.4.2.2, 5.4.2.7), encoded by CGSSP4595_RS06780.
- ATP + alpha-D-Ribose 5-phosphate ⇌ AMP + H+ + 5-Phospho-alpha-D-ribose 1-diphosphate in the cytosol. Phosphoribosylpyrophosphate Synthetase (EC 2.7.6.1), encoded by CGSSP4595_RS08065 or CGSSP4595_RS03340.
- ATP + L-Ribulose → ADP + H+ + L-Ribulose 5-phosphate in the cytosol. L-ribulokinase (L-ribulose) (EC 2.7.1.16), no gene assigned.
- NAD+ + xylitol ⇌ H+ + NADH + D-xylulose in the cytosol. Xylitol Dehydrogenase (D-Xyulose-Forming) (EC 1.1.1.9), encoded by CGSSP4595_RS08765.
- ATP + D-xylulose → ADP + H+ + D-xylulose 5-phosphate(2-) in the cytosol. Xylulokinase (EC 2.7.1.17), no gene assigned.
- 2-Deoxy-D-ribose 1-phosphate ⇌ 2-deoxy-D-ribose 5-phosphate(2-) in the cytosol. 2-Deoxy-D-Ribose 1-Phosphate 1, 5-Phosphomutase Ec:5.4.2.7, encoded by CGSSP4595_RS06780.